iEcDH1_1363 (pascalaldo/bigg_models_data): Lipopolysaccharide Biosynthesis / Recycling
Organism: an organism or community that the file does not name
73 reactions and 58 genes.
The model file names no subsystems; reactions are grouped by the subsystem or pathway that their identifiers have in BiGG, VMH, KEGG or MetaCyc, so a group may be only a fragment of its pathway.

reaction | equation | compartment | EC | gene rule | PMID
enterobacterial common antigen transferase (flippase, cytoplasm to periplasm) | Undecaprenyl-diphospho N-acetylglucosamine-N-acetylmannosaminuronate-N-acetamido-4,6-dideoxy-D-galactose [cytosol] → Undecaprenyl-diphospho N-acetylglucosamine-N-acetylmannosaminuronate-N-acetamido-4,6-dideoxy-D-galactose [periplasm] | several | - | EcDH1_4184 | -
enterobacterial common antigen polymerase (periplasm) | 2 Undecaprenyl-diphospho N-acetylglucosamine-N-acetylmannosaminuronate-N-acetamido-4,6-dideoxy-D-galactose → (enterobacterial common antigen)x2 undecaprenyl-diphosphate + H+ + Undecaprenyl diphosphate | periplasm | - | EcDH1_4182 and EcDH1_4191 | -
enterobacterial common antigen polymerase (periplasm) | (enterobacterial common antigen)x2 undecaprenyl-diphosphate + Undecaprenyl-diphospho N-acetylglucosamine-N-acetylmannosaminuronate-N-acetamido-4,6-dideoxy-D-galactose → (enterobacterial common antigen)x3 undecaprenyl-diphosphate + H+ + Undecaprenyl diphosphate | periplasm | - | EcDH1_4182 and EcDH1_4191 | -
enterobacterial common antigen polymerase (periplasm) | (enterobacterial common antigen)x3 undecaprenyl-diphosphate + Undecaprenyl-diphospho N-acetylglucosamine-N-acetylmannosaminuronate-N-acetamido-4,6-dideoxy-D-galactose → (enterobacterial common antigen)x4 undecaprenyl-diphosphate + H+ + Undecaprenyl diphosphate | periplasm | - | EcDH1_4182 and EcDH1_4191 | -
enterobacterial common antigen (x4) O-antigen ligase (periplasm) | core oligosaccharide lipid A + (enterobacterial common antigen)x4 undecaprenyl-diphosphate → (enterobacterial common antigen)x4 core oligosaccharide lipid A + H+ + Undecaprenyl diphosphate | periplasm | - | EcDH1_0083 | -
enterobacterial common antigen (x4) core oligosaccharide lipid A transport via ABC system (periplasm to extracellular) | ATP [cytosol] + (enterobacterial common antigen)x4 core oligosaccharide lipid A [periplasm] + H2O [cytosol] → ADP [cytosol] + (enterobacterial common antigen)x4 core oligosaccharide lipid A [extracellular space] + H+ [cytosol] + Phosphate [cytosol] | several | - | EcDH1_0507 and EcDH1_0506 and EcDH1_0508 and EcDH1_3736 and EcDH1_3735 | -
Lipid A core kinase (periplasm) | core oligosaccharide lipid A + Undecaprenyl diphosphate → core oligosaccharide lipid A diphosphate + Undecaprenyl phosphate | periplasm | - | EcDH1_1483 | -
core oligosaccharide lipid A diphosphate transport via ABC system (periplasm to extracellular) | ATP [cytosol] + core oligosaccharide lipid A diphosphate [periplasm] + H2O [cytosol] → ADP [cytosol] + core oligosaccharide lipid A diphosphate [extracellular space] + H+ [cytosol] + Phosphate [cytosol] | several | - | EcDH1_0507 and EcDH1_0506 and EcDH1_0508 and EcDH1_3736 and EcDH1_3735 | -
undecaprenyl phosphate transport (cytoplasm to periplasm) | Undecaprenyl phosphate [periplasm] → Undecaprenyl phosphate [cytosol] | several | - | - | -
undecaprenyl phosphate-L-Ara4FN transferase | Undecaprenyl phosphate + uridine 5''-diphospho-{beta}-4-deoxy-4-formamido-L-arabinose → undecaprenyl phosphate-4-amino-4-formyl-L-arabinose + UDP | cytosol | - | EcDH1_1404 | -
undecaprenyl phosphate-L-Ara4FN formylase | H2O + undecaprenyl phosphate-4-amino-4-formyl-L-arabinose → Formate + undecaprenyl phosphate-4-amino-4-deoxy-L-arabinose | cytosol | - | EcDH1_1402 | -
transport (cytoplasm to periplasm) | undecaprenyl phosphate-4-amino-4-deoxy-L-arabinose [cytosol] → undecaprenyl phosphate-4-amino-4-deoxy-L-arabinose [periplasm] | several | - | EcDH1_1400 and EcDH1_1399 | -
4-amino-4-deoxy-L-arabinotransferase (LPS lipid A modification, periplasmic face of membrane)) | core oligosaccharide lipid A + undecaprenyl phosphate-4-amino-4-deoxy-L-arabinose → 4-Amino-4-deoxy-L-arabinose modified core oligosaccharide lipid A + Undecaprenyl phosphate | periplasm | - | EcDH1_1401 | -
arabinose modified core oligosaccharide lipid A transport via ABC system (periplasm to extracellular) | 4-Amino-4-deoxy-L-arabinose modified core oligosaccharide lipid A [periplasm] + ATP [cytosol] + H2O [cytosol] → 4-Amino-4-deoxy-L-arabinose modified core oligosaccharide lipid A [extracellular space] + ADP [cytosol] + H+ [cytosol] + Phosphate [cytosol] | several | - | EcDH1_0507 and EcDH1_0506 and EcDH1_0508 and EcDH1_3736 and EcDH1_3735 | -
KDO(2)-lipid IV A transport via ABC system (periplasm to extracellular) | ATP [cytosol] + H2O [cytosol] + KDO(2)-lipid IV(A) [periplasm] → ADP [cytosol] + H+ [cytosol] + KDO(2)-lipid IV(A) [extracellular space] + Phosphate [cytosol] | several | - | EcDH1_0507 and EcDH1_0506 and EcDH1_0508 and EcDH1_3736 and EcDH1_3735 | -
3-deoxy -D-manno-octulosonic -acid 8-phosphate synthase | D-Arabinose 5-phosphate + H2O + Phosphoenolpyruvate → 3-Deoxy-D-manno-octulosonate 8-phosphate + Phosphate | cytosol | 2.5.1.55 | EcDH1_2432 | -
3-deoxy-manno-octulosonate-8-phosphatase | H2O + 3-Deoxy-D-manno-octulosonate 8-phosphate → 3-Deoxy-D-manno-2-octulosonate + Phosphate | cytosol | 3.1.3.45 | EcDH1_0509 | -
3-deoxy-manno-octulosonate cytidylyltransferase | CTP + 3-Deoxy-D-manno-2-octulosonate → CMP-3-deoxy-D-manno-octulosonate + Diphosphate | cytosol | 2.7.7.38 | EcDH1_2725 | -
3-deoxy-D-manno-octulosonic acid transferase | CMP-3-deoxy-D-manno-octulosonate + 2,3,2'3'-Tetrakis(beta-hydroxymyristoyl)-D-glucosaminyl-1,6-beta-D-glucosamine 1,4'-bisphosphate → CMP + H+ + KDO-lipid IV(A) | cytosol | 2.4.99.12 | EcDH1_0072 | -
3-deoxy-D-manno-octulosonic acid transferase | CMP-3-deoxy-D-manno-octulosonate + KDO-lipid IV(A) → CMP + H+ + KDO(2)-lipid IV(A) | cytosol | 2.4.99.13 | EcDH1_0072 | -
Endotoxin Synthesis (lauroyl transferase) | Dodecanoyl-ACP (n-C12:0ACP) + KDO(2)-lipid IV(A) → acyl carrier protein + KDO(2)-lipid IV(A) with laurate | cytosol | 2.3.1.241 | EcDH1_2592 | -
UDP-N-acetylglucosamine acyltransferase | (R)-3-Hydroxytetradecanoyl-[acyl-carrier protein] + UDP-N-acetyl-D-glucosamine ⇌ acyl carrier protein + UDP-3-O-(3-hydroxytetradecanoyl)-N-acetylglucosamine | cytosol | 2.3.1.129 | EcDH1_2553 and EcDH1_3422 | -
UDP-3-O-acetylglucosamine deacetylase | H2O + UDP-3-O-(3-hydroxytetradecanoyl)-N-acetylglucosamine → Acetate + UDP-3-O-(3-hydroxytetradecanoyl)-D-glucosamine | cytosol | 3.5.1.108 | EcDH1_3504 | -
UDP-3-O-(3-hydroxymyristoyl)glucosamine acyltransferase | (R)-3-Hydroxytetradecanoyl-[acyl-carrier protein] + UDP-3-O-(3-hydroxytetradecanoyl)-D-glucosamine → acyl carrier protein + H+ + UDP-2,3-bis(3-hydroxytetradecanoyl)glucosamine | cytosol | 2.3.1.191 | EcDH1_3424 | -
Lipid A disaccaride synthase | 2,3-Bis(3-hydroxytetradecanoyl)-beta-D-glucosaminyl 1-phosphate + UDP-2,3-bis(3-hydroxytetradecanoyl)glucosamine → H+ + Lipid A Disaccharide + UDP | cytosol | 2.4.1.182 | EcDH1_3421 | -
Tetraacyldisaccharide 4'kinase | ATP + Lipid A Disaccharide → ADP + H+ + 2,3,2'3'-Tetrakis(beta-hydroxymyristoyl)-D-glucosaminyl-1,6-beta-D-glucosamine 1,4'-bisphosphate | cytosol | 2.7.1.130 | EcDH1_2728 | -
UDP-sugar hydrolase | H2O + UDP-2,3-bis(3-hydroxytetradecanoyl)glucosamine → 2 H+ + 2,3-Bis(3-hydroxytetradecanoyl)-beta-D-glucosaminyl 1-phosphate + UMP | cytosol | 3.6.1.54 | EcDH1_3089 | -
Endotoxin Synthesis (myristoyl transferase) | KDO(2)-lipid IV(A) with laurate + Myristoyl-ACP (n-C14:0ACP) → acyl carrier protein + KDO(2)-lipid (A) | cytosol | 2.3.1.243 | EcDH1_1785 | -
heptosyltransferase I (LPS core synthesis) | ADP-L-glycero-D-manno-heptose + KDO(2)-lipid (A) → ADP + H+ + heptosyl-kdo2-lipidA | cytosol | 2.4 | EcDH1_0084 | -
heptosyltransferase II (LPS core synthesis) | ADP-L-glycero-D-manno-heptose + heptosyl-kdo2-lipidA → ADP + H+ + heptosyl-heptosyl-kdo2-lipidA | cytosol | 2 | EcDH1_0085 | -
LPS heptose kinase I (LPS core synthesis) | ATP + heptosyl-heptosyl-kdo2-lipidA → ADP + H+ + phospho-heptosyl-heptosyl-kdo2-lipidA | cytosol | - | EcDH1_0075 | -
heptosyltransferase III (LPS core synthesis) | ADP-L-glycero-D-manno-heptose + phospho-heptosyl-heptosyl-kdo2-lipidA → ADP + H+ + heptosyl-phospho-heptosyl-heptosyl-kdo2-lipidA | cytosol | - | EcDH1_0073 | -
LPS heptose kinase II (LPS core synthesis) | ATP + heptosyl-phospho-heptosyl-heptosyl-kdo2-lipidA → ADP + H+ + phospho-heptosyl-phospho-heptosyl-heptosyl-kdo2-lipidA | cytosol | - | EcDH1_0080 | -
3-deoxy-D-manno-octulosonic acid transferase III (LPS core biosynthesis) | CMP-3-deoxy-D-manno-octulosonate + phospho-heptosyl-phospho-heptosyl-heptosyl-kdo2-lipidA → CMP + H+ + kdo-phospho-heptosyl-phospho-heptosyl-heptosyl-kdo2-lipidA | cytosol | - | EcDH1_0081 | -
rhamnosyltransferase I (LPS core biosynthesis) | dTDP-L-rhamnose + kdo-phospho-heptosyl-phospho-heptosyl-heptosyl-kdo2-lipidA → dTDP + H+ + inner core oligosaccharide lipid A (E coli) | cytosol | - | EcDH1_0076 | -
glucosyltransferase I (LPS core synthesis) | inner core oligosaccharide lipid A (E coli) + UDPglucose → glucosyl-inner core oligosaccharide lipid A + H+ + UDP | cytosol | - | EcDH1_0074 | -
galactosyltransferase I (LPS core synthesis) | glucosyl-inner core oligosaccharide lipid A + UDPglucose → galactosyl-glucosyl-inner core oligosaccharide lipid A + H+ + UDP | cytosol | - | EcDH1_0077 | -
glucosyltransferase II (LPS core synthesis) | galactosyl-glucosyl-inner core oligosaccharide lipid A + UDPglucose → glucosyl-galactosyl-glucosyl-inner core oligosaccharide lipid A + H+ + UDP | cytosol | - | EcDH1_0078 | -
glucosyltransferase III (LPS core synthesis) | glucosyl-galactosyl-glucosyl-inner core oligosaccharide lipid A + UDPglucose → glucosyl-glucosyl-galactosyl-glucosyl-inner core oligosaccharide lipid A + H+ + UDP | cytosol | - | EcDH1_0079 | -
heptosyltransferase IV (LPS core synthesis) | ADP-L-glycero-D-manno-heptose + glucosyl-glucosyl-galactosyl-glucosyl-inner core oligosaccharide lipid A → ADP + core oligosaccharide lipid A + H+ | cytosol | 2.4.1.56 | EcDH1_0082 | -
core oligosaccharide lipid A transport via ABC system (periplasm) | ATP [cytosol] + core oligosaccharide lipid A [cytosol] + H2O [cytosol] → ADP [cytosol] + core oligosaccharide lipid A [periplasm] + H+ [cytosol] + Phosphate [cytosol] | several | - | EcDH1_2729 | -
core oligosaccharide lipid A transport via ABC system (periplasm to extracellular) | ATP [cytosol] + core oligosaccharide lipid A [periplasm] + H2O [cytosol] → ADP [cytosol] + core oligosaccharide lipid A [extracellular space] + H+ [cytosol] + Phosphate [cytosol] | several | - | EcDH1_0507 and EcDH1_0506 and EcDH1_0508 and EcDH1_3736 and EcDH1_3735 | -
core oligosaccharide lipid A:hexadecanoate transferase (n-C16:0) (extracellular membrane) | core oligosaccharide lipid A + H+ + Hexadecanoate (n-C16:0) → H2O + hepta-acylated core oligosaccharide lipid A (E. coli) | extracellular space | - | EcDH1_3003 | -
O16 anitgen (x4) ligase (periplasm) | core oligosaccharide lipid A + (O16 antigen)x4 undecaprenyl diphosphate → H+ + (O16 antigen)x4 core oligosaccharide lipid A + Undecaprenyl diphosphate | periplasm | - | EcDH1_0083 | -
O16 antigen (x4) core oligosaccharide lipid A transport via ABC system (periplasm to extracellular) | ATP [cytosol] + H2O [cytosol] + (O16 antigen)x4 core oligosaccharide lipid A [periplasm] → ADP [cytosol] + H+ [cytosol] + (O16 antigen)x4 core oligosaccharide lipid A [extracellular space] + Phosphate [cytosol] | several | - | EcDH1_0507 and EcDH1_0506 and EcDH1_0508 and EcDH1_3736 and EcDH1_3735 | -
lipid A transport via ABC system (periplasm) | ATP [cytosol] + H2O [cytosol] + KDO(2)-lipid (A) [cytosol] → ADP [cytosol] + H+ [cytosol] + KDO(2)-lipid (A) [periplasm] + Phosphate [cytosol] | several | - | EcDH1_2729 | -
lipid A transport via ABC system (periplasm to extracellular) | ATP [cytosol] + H2O [cytosol] + KDO(2)-lipid (A) [periplasm] → ADP [cytosol] + H+ [cytosol] + KDO(2)-lipid (A) [extracellular space] + Phosphate [cytosol] | several | - | EcDH1_0507 and EcDH1_0506 and EcDH1_0508 and EcDH1_3736 and EcDH1_3735 | -
Lipid A:hexadecanoate transferase (n-C16:0) (extracellular membrane) | H+ + Hexadecanoate (n-C16:0) + KDO(2)-lipid (A) → H2O + hepta-acylated KDO(2)-lipid (A) | extracellular space | - | EcDH1_3003 | -
phosphoethanolamine transferase (c-C16:1) | KDO(2)-lipid (A) + phosphatidylethanolamine (dihexadec-9enoyl, n-C16:1) → 1,2-Diacyl-sn-glycerol (dihexadec-9-enoyl, n-C16:1) + phosphoethanolamine KDO(2)-lipid (A) | periplasm | - | EcDH1_0166 | -
phosphoethanolamine lipid A transport via ABC system (periplasm to extracellular) | ATP [cytosol] + phosphoethanolamine KDO(2)-lipid (A) [periplasm] + H2O [cytosol] → ADP [cytosol] + phosphoethanolamine KDO(2)-lipid (A) [extracellular space] + H+ [cytosol] + Phosphate [cytosol] | several | - | EcDH1_0507 and EcDH1_0506 and EcDH1_0508 and EcDH1_3736 and EcDH1_3735 | -
phosphoethanolamine transferase (c-C16:1) | KDO(2)-lipid (A) + phosphatidylethanolamine (dioctadec-11-enoyl, n-C18:1) → 1,2-Diacyl-sn-glycerol (dioctadec-11-enoyl, n-C18:1) + phosphoethanolamine KDO(2)-lipid (A) | periplasm | - | EcDH1_0166 | -
Endotoxin Synthesis (palmitoleoyl ACP) | cis-hexadec-9-enoyl-[acyl-carrier protein] (n-C16:1) + KDO(2)-lipid IV(A) → acyl carrier protein + KDO(2)-lipid IV(A) with palmitoleoyl | cytosol | - | EcDH1_1279 | -
Endotoxin Synthesis (myristoyl transferase) | KDO(2)-lipid IV(A) with palmitoleoyl + Myristoyl-ACP (n-C14:0ACP) → acyl carrier protein + cold adapted KDO(2)-lipid (A) | cytosol | - | EcDH1_1785 | -
lipid (cold) A transport via ABC system (periplasm) | ATP [cytosol] + H2O [cytosol] + cold adapted KDO(2)-lipid (A) [cytosol] → ADP [cytosol] + H+ [cytosol] + cold adapted KDO(2)-lipid (A) [periplasm] + Phosphate [cytosol] | several | - | EcDH1_2729 | -
cold lipid A transport via ABC system (periplasm to extracellular) | ATP [cytosol] + H2O [cytosol] + cold adapted KDO(2)-lipid (A) [periplasm] → ADP [cytosol] + H+ [cytosol] + cold adapted KDO(2)-lipid (A) [extracellular space] + Phosphate [cytosol] | several | - | EcDH1_0507 and EcDH1_0506 and EcDH1_0508 and EcDH1_3736 and EcDH1_3735 | -
rhamanosyl-N-acetylglucosamyl-undecaprenyl diphosphate O-acetyltransferase (LPS O16 antigen biosynthesis) | Acetyl-CoA + rhamanosyl-N-acetylglucosamyl-undecaprenyl diphosphate → O-acetyl-rhamanosyl-N-acetylglucosamyl-undecaprenyl diphosphate + Coenzyme A | cytosol | - | wbbJ | -
glucosyltransferase I (LPS O16 antigen biosynthesis) | O-acetyl-rhamanosyl-N-acetylglucosamyl-undecaprenyl diphosphate + UDPglucose → glucosyl-O-acetyl-rhamanosyl-N-acetylglucosamyl-undecaprenyl diphosphate + H+ + UDP | cytosol | - | EcDH1_1625 | -
galactofuranosyltransferase (LPS O16 antigen biosynthesis) | glucosyl-O-acetyl-rhamanosyl-N-acetylglucosamyl-undecaprenyl diphosphate + UDP-D-galacto-1,4-furanose → galactofuranosyl-glucosyl-O-acetyl-rhamanosyl-N-acetylglucosamyl-undecaprenyl diphosphate + H+ + UDP | cytosol | - | EcDH1_1623 | -
glucosyltransferase II (LPS O16 antigen biosynthesis) | galactofuranosyl-glucosyl-O-acetyl-rhamanosyl-N-acetylglucosamyl-undecaprenyl diphosphate + UDPglucose → H+ + O16 antigen undecaprenyl diphosphate + UDP | cytosol | - | - | -
O16 antigen (flippase, cytoplasm to periplasm) | O16 antigen undecaprenyl diphosphate [cytosol] → O16 antigen undecaprenyl diphosphate [periplasm] | several | - | EcDH1_1620 | -
O16 antigen polymerase (periplasm) | 2 O16 antigen undecaprenyl diphosphate → H+ + (O16 antigen)x2 undecaprenyl diphosphate + Undecaprenyl diphosphate | periplasm | - | EcDH1_1622 and EcDH1_1630 | -
O16 antigen polymerase (periplasm) | (O16 antigen)x2 undecaprenyl diphosphate + O16 antigen undecaprenyl diphosphate → H+ + (O16 antigen)x3 undecaprenyl diphosphate + Undecaprenyl diphosphate | periplasm | - | EcDH1_1622 and EcDH1_1630 | -
O16 antigen polymerase (periplasm) | (O16 antigen)x3 undecaprenyl diphosphate + O16 antigen undecaprenyl diphosphate → H+ + (O16 antigen)x4 undecaprenyl diphosphate + Undecaprenyl diphosphate | periplasm | - | EcDH1_1622 and EcDH1_1630 | -
sedoheptulose 7-phosphate isomerase | Sedoheptulose 7-phosphate → D-Glycero-D-manno-heptose 7-phosphate | cytosol | 5.3.1.28 | EcDH1_3385 | -
D-glycero-D-manno-heptose 7-phosphate kinase | ATP + D-Glycero-D-manno-heptose 7-phosphate → ADP + D-Glycero-D-manno-heptose 1,7-bisphosphate + H+ | cytosol | - | EcDH1_0648 | -
D-glycero-D-manno-heptose 1,7-bisphosphate phosphatase | D-Glycero-D-manno-heptose 1,7-bisphosphate + H2O → D-Glycero-D-manno-heptose 1-phosphate + Phosphate | cytosol | - | EcDH1_3402 | -
D-glycero-D-manno-hepose 1-phosphate adenyltransferase | ATP + D-Glycero-D-manno-heptose 1-phosphate + H+ → ADP-D-glycero-D-manno-heptose + Diphosphate | cytosol | 2.7.7.70 | EcDH1_0648 | -
ADP-D-glycero-D-manno-heptose epimerase | ADP-D-glycero-D-manno-heptose → ADP-L-glycero-D-manno-heptose | cytosol | 5.1.3.20 | EcDH1_0086 | -
UDP-glucuronate C-4'' decarboxylase | Nicotinamide adenine dinucleotide + UDP-D-glucuronate → CO2 + Nicotinamide adenine dinucleotide - reduced + UDP-4-keto-pyranose | cytosol | 1.1.1.305 | EcDH1_1403 | -
UDP-4''-ketopentose:UDP-4-amino-4-deoxy-L-arabinose aminotransferase | L-Glutamate + UDP-4-keto-pyranose ⇌ 2-Oxoglutarate + uridine 5''-diphospho-{beta}-4-deoxy-4-amino-L-arabinose | cytosol | 2.6.1.87 | EcDH1_1405 | -
UDP-L-Ara4N formyltransferase | 10-Formyltetrahydrofolate + uridine 5''-diphospho-{beta}-4-deoxy-4-amino-L-arabinose → H+ + 5,6,7,8-Tetrahydrofolate + uridine 5''-diphospho-{beta}-4-deoxy-4-formamido-L-arabinose | cytosol | 2.1.2.13 | EcDH1_1403 | -
phosphoethanolamine lipid IVa transport via vector periplasm to extracellular | periplasmic lipid A binding protein + 1' Phosphoethanolamin lipidIVa → 1' Phosphoethanolamin lipidIVa | periplasm | - | (EcDH1_0506 and EcDH1_3736 and EcDH1_3735) or (EcDH1_0506 and EcDH1_3736 and EcDH1_3735 and EcDH1_0508) | -
phosphoethanolamine lipid IVa transport via vector periplasm to extracellular | 1' Phosphoethanolamin lipidIVa [periplasm] → periplasmic lipid A binding protein [periplasm] + 1' Phosphoethanolamin lipidIVa [extracellular space] | several | - | EcDH1_3545 and EcDH1_2985 | -